One subsystem of 2130.41 (emmamglass/PATHGENN), a genome-scale metabolic model of Ureaplasma urealyticum: 3 reactions and 2 genes.
The model file names no subsystems; reactions are grouped by the subsystem or pathway that their identifiers have in BiGG, VMH, KEGG or MetaCyc, so a group may be only a fragment of its pathway.
Gene identifiers with a prefix, such as apr:Apre_0330, appear to be sequence matches in KEGG and can belong to other species.

reaction | equation | compartment | EC | gene rule | PMID
ATP:1,2-diacylglycerol 3-phosphotransferase | 1,2-Diacyl-sn-glycerol + ATP ⇌ ADP + H+ + 1,2-diacyl-sn-glycerol 3-phosphate | cytosol | 2.7.1.107 | apr:Apre_0330 | -
Diacylglycerol Acylhydrolase | H2O + 1,2-Diacyl-sn-glycerol ⇌ Carboxylic acid + Glyceride + H+ | cytosol | 3.1.1.3, 3.1.1.79 | uue:UUR10_0021 | -
Triacylglycerol acylhydrolase | Triglyceride + H2O ⇌ 1,2-Diacyl-sn-glycerol + Fatty acid + H+ | cytosol | 3.1.1.3 | uue:UUR10_0021 | -

Subsystem: Glycerolipid metabolism